Pathway: Fatty acid metabolism - Sus scrofa (pig) (part 1 of 2)
KEGG pathway ssc01212
Organism: Sus scrofa (pig) (Eukaryotes > Animals > Mammals > Artiodactyla)
Derived from the reference map by orthology, which does not show that the pathway is active here.
Class: Pathway map

Fatty acid biosynthesis, elongation (module M00083, complete in this genome)
1. Acetyl-[acyl-carrier protein] + Malonyl-[acyl-carrier protein] => Acetoacetyl-[acp]. Acetyl-[acyl-carrier protein] + Malonyl-[acyl-carrier protein] <=> Acetoacetyl-[acp] + CO2 + Acyl-carrier protein (R04355, EC 2.3.1.179, 2.3.1.85). Catalysed by fatty acid synthase, animal type: FASN (397561); 3-oxoacyl-[acyl-carrier-protein] synthase II: OXSM (102162360).
2. Acetoacetyl-[acp] => (3R)-3-Hydroxybutanoyl-[acyl-carrier protein]. (3R)-3-Hydroxybutanoyl-[acyl-carrier protein] + NADP+ <=> Acetoacetyl-[acp] + NADPH + H+ (R04533, EC 2.3.1.85, 1.1.1.-). Catalysed by fatty acid synthase, animal type: FASN; carbonyl reductase 4 / 3-oxoacyl-[acyl-carrier protein] reductase beta subunit: CBR4 (100153608).
3. (3R)-3-Hydroxybutanoyl-[acyl-carrier protein] => But-2-enoyl-[acyl-carrier protein]. (3R)-3-Hydroxybutanoyl-[acyl-carrier protein] <=> But-2-enoyl-[acyl-carrier protein] + H2O (R04428, EC 2.3.1.85, 4.2.1.-). Catalysed by fatty acid synthase, animal type: FASN; 3-hydroxyacyl-thioester dehydratase, animal type: HTD2 (100515579).
4. But-2-enoyl-[acyl-carrier protein] => Butyryl-[acp]. Butyryl-[acp] + NADP+ <=> But-2-enoyl-[acyl-carrier protein] + NADPH + H+ (R04430, EC 2.3.1.85, 1.3.1.-). Catalysed by fatty acid synthase, animal type: FASN; mitochondrial enoyl-[acyl-carrier protein] reductase / trans-2-enoyl-CoA reductase: MECR (100515782).
5. Butyryl-[acp] + Malonyl-[acyl-carrier protein] => 3-Oxohexanoyl-[acp]. Butyryl-[acp] + Malonyl-[acyl-carrier protein] <=> 3-Oxohexanoyl-[acp] + CO2 + Acyl-carrier protein (R04952, EC 2.3.1.179, 2.3.1.85). Catalysed by fatty acid synthase, animal type: FASN; 3-oxoacyl-[acyl-carrier-protein] synthase II: OXSM.
6. 3-Oxohexanoyl-[acp] => (3R)-3-Hydroxyhexanoyl-[acyl-carrier protein]. (3R)-3-Hydroxyhexanoyl-[acyl-carrier protein] + NADP+ <=> 3-Oxohexanoyl-[acp] + NADPH + H+ (R04953, EC 2.3.1.85, 1.1.1.-). Catalysed by fatty acid synthase, animal type: FASN; carbonyl reductase 4 / 3-oxoacyl-[acyl-carrier protein] reductase beta subunit: CBR4.
7. (3R)-3-Hydroxyhexanoyl-[acyl-carrier protein] => trans-Hex-2-enoyl-[acp]. (3R)-3-Hydroxyhexanoyl-[acyl-carrier protein] <=> trans-Hex-2-enoyl-[acp] + H2O (R04954, EC 2.3.1.85, 4.2.1.-). Catalysed by fatty acid synthase, animal type: FASN; 3-hydroxyacyl-thioester dehydratase, animal type: HTD2.
8. trans-Hex-2-enoyl-[acp] => Hexanoyl-[acp]. Hexanoyl-[acp] + NADP+ <=> trans-Hex-2-enoyl-[acp] + NADPH + H+ (R04956, EC 2.3.1.85, 1.3.1.-). Catalysed by fatty acid synthase, animal type: FASN; mitochondrial enoyl-[acyl-carrier protein] reductase / trans-2-enoyl-CoA reductase: MECR.
9. Hexanoyl-[acp] + Malonyl-[acyl-carrier protein] => 3-Oxooctanoyl-[acp]. Hexanoyl-[acp] + Malonyl-[acyl-carrier protein] <=> 3-Oxooctanoyl-[acp] + CO2 + Acyl-carrier protein (R04957, EC 2.3.1.179, 2.3.1.85). Catalysed by fatty acid synthase, animal type: FASN; 3-oxoacyl-[acyl-carrier-protein] synthase II: OXSM.
10. 3-Oxooctanoyl-[acp] => (3R)-3-Hydroxyoctanoyl-[acyl-carrier protein]. (3R)-3-Hydroxyoctanoyl-[acyl-carrier protein] + NADP+ <=> 3-Oxooctanoyl-[acp] + NADPH + H+ (R04536, EC 2.3.1.85, 1.1.1.-). Catalysed by fatty acid synthase, animal type: FASN; carbonyl reductase 4 / 3-oxoacyl-[acyl-carrier protein] reductase beta subunit: CBR4.
11. (3R)-3-Hydroxyoctanoyl-[acyl-carrier protein] => trans-Oct-2-enoyl-[acp]. (3R)-3-Hydroxyoctanoyl-[acyl-carrier protein] <=> trans-Oct-2-enoyl-[acp] + H2O (R04537, EC 2.3.1.85, 4.2.1.-). Catalysed by fatty acid synthase, animal type: FASN; 3-hydroxyacyl-thioester dehydratase, animal type: HTD2.
12. trans-Oct-2-enoyl-[acp] => Octanoyl-[acp]. Octanoyl-[acp] + NADP+ <=> trans-Oct-2-enoyl-[acp] + NADPH + H+ (R04959, EC 2.3.1.85, 1.3.1.-). Catalysed by fatty acid synthase, animal type: FASN; mitochondrial enoyl-[acyl-carrier protein] reductase / trans-2-enoyl-CoA reductase: MECR.
13. Octanoyl-[acp] + Malonyl-[acyl-carrier protein] => 3-Oxodecanoyl-[acp]. Octanoyl-[acp] + Malonyl-[acyl-carrier protein] <=> 3-Oxodecanoyl-[acp] + CO2 + Acyl-carrier protein (R04960, EC 2.3.1.179, 2.3.1.85). Catalysed by fatty acid synthase, animal type: FASN; 3-oxoacyl-[acyl-carrier-protein] synthase II: OXSM.
14. 3-Oxodecanoyl-[acp] => (3R)-3-Hydroxydecanoyl-[acyl-carrier protein]. (3R)-3-Hydroxydecanoyl-[acyl-carrier protein] + NADP+ <=> 3-Oxodecanoyl-[acp] + NADPH (R04534, EC 2.3.1.85, 1.1.1.-). Catalysed by fatty acid synthase, animal type: FASN; carbonyl reductase 4 / 3-oxoacyl-[acyl-carrier protein] reductase beta subunit: CBR4.
15. (3R)-3-Hydroxydecanoyl-[acyl-carrier protein] => trans-Dec-2-enoyl-[acp]. (3R)-3-Hydroxydecanoyl-[acyl-carrier protein] <=> trans-Dec-2-enoyl-[acp] + H2O (R04535, EC 2.3.1.85, 4.2.1.-). Catalysed by fatty acid synthase, animal type: FASN; 3-hydroxyacyl-thioester dehydratase, animal type: HTD2.
16. trans-Dec-2-enoyl-[acp] => Decanoyl-[acp]. Decanoyl-[acp] + NADP+ <=> trans-Dec-2-enoyl-[acp] + NADPH + H+ (R04962, EC 2.3.1.85, 1.3.1.-). Catalysed by fatty acid synthase, animal type: FASN; mitochondrial enoyl-[acyl-carrier protein] reductase / trans-2-enoyl-CoA reductase: MECR.
17. Decanoyl-[acp] + Malonyl-[acyl-carrier protein] => 3-Oxododecanoyl-[acp]. Decanoyl-[acp] + Malonyl-[acyl-carrier protein] <=> 3-Oxododecanoyl-[acp] + CO2 + Acyl-carrier protein (R04963, EC 2.3.1.179, 2.3.1.85). Catalysed by fatty acid synthase, animal type: FASN; 3-oxoacyl-[acyl-carrier-protein] synthase II: OXSM.
18. 3-Oxododecanoyl-[acp] => (3R)-3-Hydroxydodecanoyl-[acyl-carrier protein]. (3R)-3-Hydroxydodecanoyl-[acyl-carrier protein] + NADP+ <=> 3-Oxododecanoyl-[acp] + NADPH + H+ (R04964, EC 2.3.1.85, 1.1.1.-). Catalysed by fatty acid synthase, animal type: FASN; carbonyl reductase 4 / 3-oxoacyl-[acyl-carrier protein] reductase beta subunit: CBR4.
19. (3R)-3-Hydroxydodecanoyl-[acyl-carrier protein] => trans-Dodec-2-enoyl-[acp]. (3R)-3-Hydroxydodecanoyl-[acyl-carrier protein] <=> trans-Dodec-2-enoyl-[acp] + H2O (R04965, EC 2.3.1.85, 4.2.1.-). Catalysed by fatty acid synthase, animal type: FASN; 3-hydroxyacyl-thioester dehydratase, animal type: HTD2.
20. trans-Dodec-2-enoyl-[acp] => Dodecanoyl-[acyl-carrier protein]. Dodecanoyl-[acyl-carrier protein] + NADP+ <=> trans-Dodec-2-enoyl-[acp] + NADPH + H+ (R04725, EC 2.3.1.85, 1.3.1.-). Catalysed by fatty acid synthase, animal type: FASN; mitochondrial enoyl-[acyl-carrier protein] reductase / trans-2-enoyl-CoA reductase: MECR.
21. Dodecanoyl-[acyl-carrier protein] + Malonyl-[acyl-carrier protein] => 3-Oxotetradecanoyl-[acp]. Dodecanoyl-[acyl-carrier protein] + Malonyl-[acyl-carrier protein] <=> 3-Oxotetradecanoyl-[acp] + CO2 + Acyl-carrier protein (R04726, EC 2.3.1.179, 2.3.1.85). Catalysed by fatty acid synthase, animal type: FASN; 3-oxoacyl-[acyl-carrier-protein] synthase II: OXSM.
22. 3-Oxotetradecanoyl-[acp] => (3R)-3-Hydroxytetradecanoyl-[acyl-carrier protein]. (3R)-3-Hydroxytetradecanoyl-[acyl-carrier protein] + NADP+ <=> 3-Oxotetradecanoyl-[acp] + NADPH + H+ (R04566, EC 2.3.1.85, 1.1.1.-). Catalysed by fatty acid synthase, animal type: FASN; carbonyl reductase 4 / 3-oxoacyl-[acyl-carrier protein] reductase beta subunit: CBR4.
23. (3R)-3-Hydroxytetradecanoyl-[acyl-carrier protein] => trans-Tetradec-2-enoyl-[acp]. (3R)-3-Hydroxytetradecanoyl-[acyl-carrier protein] <=> trans-Tetradec-2-enoyl-[acp] + H2O (R04568, EC 2.3.1.85, 4.2.1.-). Catalysed by fatty acid synthase, animal type: FASN; 3-hydroxyacyl-thioester dehydratase, animal type: HTD2.
24. trans-Tetradec-2-enoyl-[acp] => Tetradecanoyl-[acp]. Tetradecanoyl-[acp] + NADP+ <=> trans-Tetradec-2-enoyl-[acp] + NADPH + H+ (R04967, EC 2.3.1.85, 1.3.1.-). Catalysed by fatty acid synthase, animal type: FASN; mitochondrial enoyl-[acyl-carrier protein] reductase / trans-2-enoyl-CoA reductase: MECR.
25. Tetradecanoyl-[acp] + Malonyl-[acyl-carrier protein] => 3-Oxohexadecanoyl-[acp]. Tetradecanoyl-[acp] + Malonyl-[acyl-carrier protein] <=> 3-Oxohexadecanoyl-[acp] + CO2 + Acyl-carrier protein (R04968, EC 2.3.1.179, 2.3.1.85). Catalysed by fatty acid synthase, animal type: FASN; 3-oxoacyl-[acyl-carrier-protein] synthase II: OXSM.
26. 3-Oxohexadecanoyl-[acp] => (3R)-3-Hydroxypalmitoyl-[acyl-carrier protein]. (3R)-3-Hydroxypalmitoyl-[acyl-carrier protein] + NADP+ <=> 3-Oxohexadecanoyl-[acp] + NADPH + H+ (R04543, EC 2.3.1.85, 1.1.1.-). Catalysed by fatty acid synthase, animal type: FASN; carbonyl reductase 4 / 3-oxoacyl-[acyl-carrier protein] reductase beta subunit: CBR4.
27. (3R)-3-Hydroxypalmitoyl-[acyl-carrier protein] => trans-Hexadec-2-enoyl-[acp]. (3R)-3-Hydroxypalmitoyl-[acyl-carrier protein] <=> trans-Hexadec-2-enoyl-[acp] + H2O (R04544, EC 2.3.1.85, 4.2.1.-). Catalysed by fatty acid synthase, animal type: FASN; 3-hydroxyacyl-thioester dehydratase, animal type: HTD2.
28. trans-Hexadec-2-enoyl-[acp] => Hexadecanoyl-[acp]. Hexadecanoyl-[acp] + NADP+ <=> trans-Hexadec-2-enoyl-[acp] + NADPH + H+ (R04970, EC 2.3.1.85, 1.3.1.-). Catalysed by fatty acid synthase, animal type: FASN; mitochondrial enoyl-[acyl-carrier protein] reductase / trans-2-enoyl-CoA reductase: MECR.

beta-Oxidation (module M00087, complete in this genome)
1. Palmitoyl-CoA => trans-Hexadec-2-enoyl-CoA. Palmitoyl-CoA + FAD <=> trans-Hexadec-2-enoyl-CoA + FADH2 (R01279, EC 1.3.3.6, 1.3.8.7, 1.3.8.8, 1.3.8.9). Catalysed by acyl-CoA oxidase: ACOX1 (100113422), ACOX3 (100523005); acyl-CoA dehydrogenase: ACADM (397104); long-chain-acyl-CoA dehydrogenase: ACADL (396931); very long chain acyl-CoA dehydrogenase: ACADVL (100520636).
2. trans-Hexadec-2-enoyl-CoA <=> (S)-3-Hydroxyhexadecanoyl-CoA. (S)-3-Hydroxyhexadecanoyl-CoA <=> trans-Hexadec-2-enoyl-CoA + H2O (R04738, EC 4.2.1.17). Catalysed by enoyl-CoA hydratase: ECHS1 (100156927); enoyl-CoA hydratase / 3-hydroxyacyl-CoA dehydrogenase / 3,2-trans-enoyl-CoA isomerase: EHHADH (448846); enoyl-CoA hydratase / long-chain 3-hydroxyacyl-CoA dehydrogenase: HADHA (397012).
3. (S)-3-Hydroxyhexadecanoyl-CoA <=> 3-Oxopalmitoyl-CoA. (S)-3-Hydroxyhexadecanoyl-CoA + NAD+ <=> 3-Oxopalmitoyl-CoA + NADH + H+ (R04737, EC 1.1.1.211, 1.1.1.35). Catalysed by 3-hydroxyacyl-CoA dehydrogenase: HADH (397604); enoyl-CoA hydratase / 3-hydroxyacyl-CoA dehydrogenase / 3,2-trans-enoyl-CoA isomerase: EHHADH; enoyl-CoA hydratase / long-chain 3-hydroxyacyl-CoA dehydrogenase: HADHA.
4. 3-Oxopalmitoyl-CoA <=> Tetradecanoyl-CoA + Acetyl-CoA. Tetradecanoyl-CoA + Acetyl-CoA <=> CoA + 3-Oxopalmitoyl-CoA (R03991, EC 2.3.1.16). Catalysed by acetyl-CoA acyltransferase 2: ACAA2 (100312959); acetyl-CoA acyltransferase: HADHB (397017); acetyl-CoA acyltransferase 1: ACAA1 (100515577).
5. Tetradecanoyl-CoA => trans-Tetradec-2-enoyl-CoA. Tetradecanoyl-CoA + FAD <=> trans-Tetradec-2-enoyl-CoA + FADH2 (R03990, EC 1.3.3.6, 1.3.8.7, 1.3.8.8, 1.3.8.9). Catalysed by acyl-CoA oxidase: ACOX1, ACOX3; acyl-CoA dehydrogenase: ACADM; long-chain-acyl-CoA dehydrogenase: ACADL; very long chain acyl-CoA dehydrogenase: ACADVL.
6. trans-Tetradec-2-enoyl-CoA <=> (S)-3-Hydroxytetradecanoyl-CoA. (S)-3-Hydroxytetradecanoyl-CoA <=> trans-Tetradec-2-enoyl-CoA + H2O (R04740, EC 4.2.1.17). Catalysed by enoyl-CoA hydratase: ECHS1; enoyl-CoA hydratase / 3-hydroxyacyl-CoA dehydrogenase / 3,2-trans-enoyl-CoA isomerase: EHHADH; enoyl-CoA hydratase / long-chain 3-hydroxyacyl-CoA dehydrogenase: HADHA.
7. (S)-3-Hydroxytetradecanoyl-CoA <=> 3-Oxotetradecanoyl-CoA. (S)-3-Hydroxytetradecanoyl-CoA + NAD+ <=> 3-Oxotetradecanoyl-CoA + NADH (R04739, EC 1.1.1.211, 1.1.1.35). Catalysed by 3-hydroxyacyl-CoA dehydrogenase: HADH; enoyl-CoA hydratase / 3-hydroxyacyl-CoA dehydrogenase / 3,2-trans-enoyl-CoA isomerase: EHHADH; enoyl-CoA hydratase / long-chain 3-hydroxyacyl-CoA dehydrogenase: HADHA.
8. 3-Oxotetradecanoyl-CoA <=> Lauroyl-CoA + Acetyl-CoA. Lauroyl-CoA + Acetyl-CoA <=> CoA + 3-Oxotetradecanoyl-CoA (R03858, EC 2.3.1.16). Catalysed by acetyl-CoA acyltransferase 2: ACAA2; acetyl-CoA acyltransferase: HADHB; acetyl-CoA acyltransferase 1: ACAA1.
9. Lauroyl-CoA => 2-trans-Dodecenoyl-CoA. Lauroyl-CoA + FAD <=> 2-trans-Dodecenoyl-CoA + FADH2 (R03857, EC 1.3.3.6, 1.3.8.7, 1.3.8.8). Catalysed by acyl-CoA oxidase: ACOX1, ACOX3; acyl-CoA dehydrogenase: ACADM; long-chain-acyl-CoA dehydrogenase: ACADL.
10. 2-trans-Dodecenoyl-CoA <=> (S)-3-Hydroxydodecanoyl-CoA. (S)-3-Hydroxydodecanoyl-CoA <=> 2-trans-Dodecenoyl-CoA + H2O (R04170, EC 4.2.1.17). Catalysed by enoyl-CoA hydratase: ECHS1; enoyl-CoA hydratase / 3-hydroxyacyl-CoA dehydrogenase / 3,2-trans-enoyl-CoA isomerase: EHHADH; enoyl-CoA hydratase / long-chain 3-hydroxyacyl-CoA dehydrogenase: HADHA.
11. (S)-3-Hydroxydodecanoyl-CoA <=> 3-Oxododecanoyl-CoA. (S)-3-Hydroxydodecanoyl-CoA + NAD+ <=> 3-Oxododecanoyl-CoA + NADH + H+ (R04741, EC 1.1.1.211, 1.1.1.35). Catalysed by 3-hydroxyacyl-CoA dehydrogenase: HADH; enoyl-CoA hydratase / 3-hydroxyacyl-CoA dehydrogenase / 3,2-trans-enoyl-CoA isomerase: EHHADH; enoyl-CoA hydratase / long-chain 3-hydroxyacyl-CoA dehydrogenase: HADHA.
12. 3-Oxododecanoyl-CoA <=> Decanoyl-CoA + Acetyl-CoA. Decanoyl-CoA + Acetyl-CoA <=> CoA + 3-Oxododecanoyl-CoA (R04742, EC 2.3.1.16). Catalysed by acetyl-CoA acyltransferase 2: ACAA2; acetyl-CoA acyltransferase: HADHB; acetyl-CoA acyltransferase 1: ACAA1.
13. Decanoyl-CoA => trans-Dec-2-enoyl-CoA. Decanoyl-CoA + FAD <=> trans-Dec-2-enoyl-CoA + FADH2 (R04754, EC 1.3.3.6, 1.3.8.7, 1.3.8.8). Catalysed by acyl-CoA oxidase: ACOX1, ACOX3; acyl-CoA dehydrogenase: ACADM; long-chain-acyl-CoA dehydrogenase: ACADL.
14. trans-Dec-2-enoyl-CoA <=> (S)-Hydroxydecanoyl-CoA. (S)-Hydroxydecanoyl-CoA <=> trans-Dec-2-enoyl-CoA + H2O (R04744, EC 4.2.1.17). Catalysed by enoyl-CoA hydratase: ECHS1; enoyl-CoA hydratase / 3-hydroxyacyl-CoA dehydrogenase / 3,2-trans-enoyl-CoA isomerase: EHHADH; enoyl-CoA hydratase / long-chain 3-hydroxyacyl-CoA dehydrogenase: HADHA.
15. (S)-Hydroxydecanoyl-CoA <=> 3-Oxodecanoyl-CoA. (S)-Hydroxydecanoyl-CoA + NAD+ <=> 3-Oxodecanoyl-CoA + NADH + H+ (R04743, EC 1.1.1.211, 1.1.1.35). Catalysed by 3-hydroxyacyl-CoA dehydrogenase: HADH; enoyl-CoA hydratase / 3-hydroxyacyl-CoA dehydrogenase / 3,2-trans-enoyl-CoA isomerase: EHHADH; enoyl-CoA hydratase / long-chain 3-hydroxyacyl-CoA dehydrogenase: HADHA.
16. 3-Oxodecanoyl-CoA <=> Octanoyl-CoA + Acetyl-CoA. Octanoyl-CoA + Acetyl-CoA <=> CoA + 3-Oxodecanoyl-CoA (R03778, EC 2.3.1.16). Catalysed by acetyl-CoA acyltransferase 2: ACAA2; acetyl-CoA acyltransferase: HADHB; acetyl-CoA acyltransferase 1: ACAA1.
17. Octanoyl-CoA => trans-Oct-2-enoyl-CoA. Octanoyl-CoA + FAD <=> trans-Oct-2-enoyl-CoA + FADH2 (R03777, EC 1.3.3.6, 1.3.8.7, 1.3.8.8). Catalysed by acyl-CoA oxidase: ACOX1, ACOX3; acyl-CoA dehydrogenase: ACADM; long-chain-acyl-CoA dehydrogenase: ACADL.
18. trans-Oct-2-enoyl-CoA <=> (S)-3-Hydroxyoctanoyl-CoA. (S)-3-Hydroxyoctanoyl-CoA <=> trans-Oct-2-enoyl-CoA + H2O (R04746, EC 4.2.1.17). Catalysed by enoyl-CoA hydratase: ECHS1; enoyl-CoA hydratase / 3-hydroxyacyl-CoA dehydrogenase / 3,2-trans-enoyl-CoA isomerase: EHHADH; enoyl-CoA hydratase / long-chain 3-hydroxyacyl-CoA dehydrogenase: HADHA.
19. (S)-3-Hydroxyoctanoyl-CoA <=> 3-Oxooctanoyl-CoA. (S)-3-Hydroxyoctanoyl-CoA + NAD+ <=> 3-Oxooctanoyl-CoA + NADH + H+ (R04745, EC 1.1.1.211, 1.1.1.35). Catalysed by 3-hydroxyacyl-CoA dehydrogenase: HADH; enoyl-CoA hydratase / 3-hydroxyacyl-CoA dehydrogenase / 3,2-trans-enoyl-CoA isomerase: EHHADH; enoyl-CoA hydratase / long-chain 3-hydroxyacyl-CoA dehydrogenase: HADHA.
20. 3-Oxooctanoyl-CoA <=> Hexanoyl-CoA + Acetyl-CoA. Hexanoyl-CoA + Acetyl-CoA <=> CoA + 3-Oxooctanoyl-CoA (R04747, EC 2.3.1.16). Catalysed by acetyl-CoA acyltransferase 2: ACAA2; acetyl-CoA acyltransferase: HADHB; acetyl-CoA acyltransferase 1: ACAA1.
21. Hexanoyl-CoA => trans-Hex-2-enoyl-CoA. Hexanoyl-CoA + FAD <=> trans-Hex-2-enoyl-CoA + FADH2 (R04751, EC 1.3.3.6, 1.3.8.1, 1.3.8.5, 1.3.8.7, 1.3.8.8). Catalysed by acyl-CoA oxidase: ACOX1, ACOX3; butyryl-CoA dehydrogenase: ACADS (396932); acyl-CoA dehydrogenase: ACADM; long-chain-acyl-CoA dehydrogenase: ACADL; short-chain 2-methylacyl-CoA dehydrogenase: ACADSB (100154810).
22. trans-Hex-2-enoyl-CoA <=> (S)-Hydroxyhexanoyl-CoA. (S)-Hydroxyhexanoyl-CoA <=> trans-Hex-2-enoyl-CoA + H2O (R04749, EC 4.2.1.17). Catalysed by enoyl-CoA hydratase: ECHS1; enoyl-CoA hydratase / 3-hydroxyacyl-CoA dehydrogenase / 3,2-trans-enoyl-CoA isomerase: EHHADH; enoyl-CoA hydratase / long-chain 3-hydroxyacyl-CoA dehydrogenase: HADHA.
23. (S)-Hydroxyhexanoyl-CoA <=> 3-Oxohexanoyl-CoA. (S)-Hydroxyhexanoyl-CoA + NAD+ <=> 3-Oxohexanoyl-CoA + NADH + H+ (R04748, EC 1.1.1.211, 1.1.1.35). Catalysed by 3-hydroxyacyl-CoA dehydrogenase: HADH; enoyl-CoA hydratase / 3-hydroxyacyl-CoA dehydrogenase / 3,2-trans-enoyl-CoA isomerase: EHHADH; enoyl-CoA hydratase / long-chain 3-hydroxyacyl-CoA dehydrogenase: HADHA.
